Oxidative phosphorylation - Nostoc sp. UHCC 0870
KEGG pathway nosc00190
Organism: Nostoc sp. UHCC 0870 (Prokaryotes > Bacteria > Cyanobacteriota > Nostoc)
The steps and any description are KEGG's general ones. This genome's genes are matched to them by orthology.
Only part of this genome's gene assignments is listed here.
Class: Metabolism > Energy metabolism

Reactions:
- Succinate + Quinone => Fumarate + Hydroquinone. Quinone + Succinate <=> Hydroquinone + Fumarate (R02164, EC 1.3.5.1). Catalysed by succinate dehydrogenase flavoprotein subunit: L6494_19455.
- Ubiquinone + NADH + H+ => Ubiquinol + NAD+. Ubiquinone + NADH + H+ + 4 H+ <=> Ubiquinol + NAD+ + 4 H+ (R11945, EC 7.1.1.2). Catalysed by NAD(P)H-quinone oxidoreductase subunit 1: nuoH (L6494_15580); NAD(P)H-quinone oxidoreductase subunit 3: ndhC (L6494_11905); NAD(P)H-quinone oxidoreductase subunit 4L: nuoK (L6494_15595); NAD(P)H-quinone oxidoreductase subunit K: ndhK (L6494_11910).

Other genes on the map:
- ppk1 (L6494_01440): polyphosphate kinase [K00937; EC 2.7.4.1]
- atpE (L6494_20900): F-type H+-transporting ATPase subunit c [K02110]
- atpA (L6494_20880): F-type H+/Na+-transporting ATPase subunit alpha [K02111; EC 7.1.2.2, 7.2.2.1]
- atpD (L6494_13915): F-type H+/Na+-transporting ATPase subunit beta [K02112; EC 7.1.2.2, 7.2.2.1]
- ctaD (L6494_03230): cytochrome c oxidase subunit I [K02274; EC 7.1.1.9]
- ctaD (L6494_04120): cytochrome c oxidase subunit I [K02274; EC 7.1.1.9]
- ctaD (L6494_15280): cytochrome c oxidase subunit I [K02274; EC 7.1.1.9]
- ppk2 (L6494_24825): polyphosphate kinase [K22468; EC 2.7.4.34]

Modules complete in this genome:
- NAD(P)H:quinone oxidoreductase, chloroplasts and cyanobacteria (M00145)
- Cytochrome c oxidase, prokaryotes (M00155)
- F-type ATPase, prokaryotes and chloroplasts (M00157)
